59610.0 (lanl/friendlyNets): Amino sugar and nucleotide sugar metabolism
Organism: Desulforamulus reducens
9 reactions and 8 genes.
The model file names no subsystems; reactions are grouped by the subsystem or pathway that their identifiers have in BiGG, VMH, KEGG or MetaCyc, so a group may be only a fragment of its pathway.

reaction | equation | compartment | EC | gene rule | PMID
rxn01750_c0: CDPglucose 4,6-hydro-lyase | CDP-glucose => CDP-4-dehydro-6-deoxy-D-glucose + H2O | cytosol | 4.2.1.45 | ABO50417.1 | -
rxn02285_c0: UDP-N-acetylmuramate:NADP+ oxidoreductase | NADP + UDP-MurNAc <=> UDP-N-acetylglucosamine enolpyruvate + NADPH + H+ | cytosol | 1.1.1.158, 1.3.1.98 | ABO49216.1 | -
rxn03638_c0: Acetyl-CoA:D-glucosamine-1-phosphate N-acetyltransferase | D-Glucosamine1-phosphate + Acetyl-CoA => N-Acetyl-D-glucosamine1-phosphate + CoA + H+ | cytosol | 2.3.1.157 | ABO48649.1 and ABO48649.1 | -
rxn00293_c0: UTP:N-acetyl-alpha-D-glucosamine-1-phosphate uridylyltransferase | UTP + N-Acetyl-D-glucosamine1-phosphate => PPi + UDP-N-acetylglucosamine | cytosol | 2.7.7.23 | ABO48649.1 and ABO48649.1 | -
rxn00292_c0: UDP-N-acetyl-D-glucosamine 2-epimerase | H2O + UDP-N-acetylglucosamine => N-Acetyl-D-mannosamine + UDP | cytosol | 3.2.1.183, 5.1.3.14 | ABO51661.1 | -
rxn00297_c0: UDP-N-acetyl-D-glucosamine 2-epimerase | UDP-N-acetylglucosamine <=> UDP-N-acetyl-D-mannosamine | cytosol | 5.1.3.14 | ABO51661.1 | -
rxn00461_c0: Phosphoenolpyruvate:UDP-N-acetyl-D-glucosamine 1-carboxyvinyl-transferase | UDP-N-acetylglucosamine + Phosphoenolpyruvate => Phosphate + UDP-N-acetylglucosamine enolpyruvate | cytosol | 2.5.1.7 | ABO49217.1 or ABO51794.1 or ABO51650.1 | -
rxn00295_c0: UDP-N-acetyl-D-glucosamine 4-epimerase | UDP-N-acetylglucosamine => UDP-N-acetyl-D-galactosamine | cytosol | 5.1.3.2, 5.1.3.7 | - | -
rxn01485_c0: D-Glucosamine 1-phosphate 1,6-phosphomutase | D-Glucosamine1-phosphate <=> D-Glucosamine phosphate | cytosol | 5.4.2.10 | ABO48843.1 | -

Genes: ABO50417.1, ABO51661.1, ABO49216.1, ABO49217.1, ABO51794.1, ABO51650.1, ABO48649.1, ABO48843.1